One subsystem of NGO_557 (aimeepotter/Gc_GENRE_2022), a genome-scale metabolic model of an organism or community that the file does not name: 13 reactions and 11 genes.
The model file names no subsystems; reactions are grouped by the subsystem or pathway that their identifiers have in BiGG, VMH, KEGG or MetaCyc, so a group may be only a fragment of its pathway.

reaction | equation | compartment | EC | gene rule | PMID
Homoserine O-succinyltransferase | L-Homoserine + Succinyl-CoA => Coenzyme-A + O-Succinyl-L-homoserine | cytosol | 2.3.1.46 | Orphan | -
O-succinylhomoserine lyase (L-cysteine) | L-Cysteine + O-Succinyl-L-homoserine => L-Cystathionine + H + Succinate | cytosol | 2.5.1.48 | NGO0386 | -
O succinylhomoserine lyase  H2S | Hydrogen-sulfide + O-Succinyl-L-homoserine => L-Homocysteine + Succinate + H | cytosol | 2.5.1.-, 2.5.1.48 | NGO1149 | -
Methionine synthase | 5-Methyltetrahydrofolate + L-Homocysteine => L-Methionine + 5-6-7-8-Tetrahydrofolate | cytosol | 2.1.1.13 | NGO0928 | -
Methionine adenosyltransferase | ATP + H2O + L-Methionine => S-Adenosyl-L-methionine + Phosphate + Diphosphate | cytosol | 2.5.1.6 | NGO0106 | -
Cytosine 5 methyltransferase | S-Adenosyl-L-methionine + Cytosine <=> 5-Methylcytosine + S-Adenosyl-L-homocysteine + H | cytosol | 2.1.1.37 | NGO0676 | -
S-adenosylhomocysteine nucleosidase | S-Adenosyl-L-homocysteine + H2O => Adenine + S-Ribosyl-L-homocysteine | cytosol | 3.2.2.9 | NGO0345 | -
S-ribosylhomocysteine cleavage enzyme | S-Ribosyl-L-homocysteine => 4-5-dihydroxy-2-3-pentanedione + L-Homocysteine | cytosol | 4.4.1.21 | NGO2102 | -
4,5-dihydroxy-2,3-pentanedione cyclization (spontaneous) | 4-5-dihydroxy-2-3-pentanedione => H2O + 4-hydroxy-5-methyl-3-2H-furanone | cytosol | - | Sgene | -
Methionine oxidation (spontaneous) | Hydrogen-peroxide + L-Methionine => H2O + L-Methionine-Sulfoxide | cytosol | - | Sgene | -
L-methionine-S-oxide reductase | L-Methionine-Sulfoxide + Reduced-thioredoxin => H2O + L-Methionine + Oxidized-thioredoxin | cytosol | 1.8.4.13, 1.8.4.14 | NGO1923 and NGO2059 | -
Methionine oxidation 2 (spontaneous) | Hydrogen-peroxide + L-Methionine => H2O + L-methionine-R-sulfoxide | cytosol | - | Sgene | -
L-methionine-R-sulfoxide reductase | L-methionine-R-sulfoxide + Reduced-thioredoxin => H2O + L-Methionine + Oxidized-thioredoxin | cytosol | 1.8.4.14 | NGO1923 and NGO2059 | -

Subsystem: Methionine Metabolism